A KEGG organism pathway
Organism: Pedobacter sp. WC2423 (Prokaryotes > Bacteria > Bacteroidota > Pedobacter)
Derived from the reference map by orthology, which does not show that the pathway is active here.
Only part of this genome's gene assignments is listed here.

## Genes
  rpoN (AB3G38_24285): RNA polymerase sigma-54 factor [K03092]

The pathway described above: Flagellar assembly - Pedobacter sp. WC2423
KEGG pathway pedo02040
Class: Cellular Processes > Cell motility
